1496.5909.PATRIC.KEGGprot.bhi (csbl/cdifficile_diet_interactions): Selenocompound metabolism
Organism: an organism or community that the file does not name
8 reactions and 27 genes.
The model file names no subsystems; reactions are grouped by the subsystem or pathway that their identifiers have in BiGG, VMH, KEGG or MetaCyc, so a group may be only a fragment of its pathway.
Gene identifiers with a prefix, such as azz:DEW08_13305, appear to be sequence matches in KEGG and can belong to other species.

1. ATP:selenate adenylyltransferase, EC 2.7.7.4
   Selenate + ATP ⇌ PPi + Adenylylselenate  (cytosol)
   Genes: azz:DEW08_13305 or dvn:HQ394_03370 or age:AA314_06455 or ebi:EbC_35320 or cace:CACET_c13400 or siw:GH266_22410

2. Hydrogen selenide:NADP+ oxidoreductase, EC 1.8.1.-, 1.8.1.9
   Selenite + 3 NADPH + 4 H+ ⇌ 3 H2O + 3 NADP + Selenide  (cytosol)
   Genes: cdf:CD630_23560 or mkr:MKOR_10210 or mcht:MCHIJ_41150 or chy:CHY_0560 or pdc:CDIF630_01876 or cdf:CD630_21170

3. Selenide,Water Dikinase, EC 2.7.9.3
   Selenide + H2O + ATP ⇌ Phosphate + AMP + H+ + Selenophosphate  (cytosol)
   Genes: cdc:CD196_2341

4. Selenocysteine synthase, EC 2.9.1.1
   Selenophosphate + L-Seryl-tRNA(Sec) ⇌ L-Selenocysteinyl-tRNA(Sec) + Phosphate + 2 H+  (cytosol)
   Genes: cdc:CD196_2340 or cdc:CD196_3455

5. methaneselenol:NADP+ oxidoreductase, EC 1.8.1.9
   Methylselenic acid + 2 NADPH + 3 H+ ⇌ Methaneselenol + 2 H2O + 2 NADP  (cytosol)
   Genes: cdf:CD630_23560 or mkr:MKOR_10210 or mcht:MCHIJ_41150 or chy:CHY_0560 or pdc:CDIF630_01876 or cdf:CD630_21170

6. Selenomethionine methanethiol-lyase (deaminating), EC 4.4.1.1, 4.4.1.11
   Selenomethionine + H2O ⇌ Methaneselenol + NH3 + 2-Oxobutyrate  (cytosol)
   Genes: cdc:CD196_3369 or cdf:CD630_35770 or cbi:CLJ_B0032

7. Selenocystathionine L-homocysteine-lyase (deaminating), EC 4.4.1.8
   Selenocystathionine + H2O ⇌ NH3 + Pyruvate + Selenohomocysteine  (cytosol)
   Genes: cdc:CD196_3217 or cdc:CD196_2575 or cdc:CD196_2537 or fpe:Ferpe_0257 or cdc:CD196_1806 or cdc:CD196_2817 or cdc:CD196_2330

8. 5-methyltetrahydropteroyltri-L-glutamate:L-selenohomocysteine Se-methyltransferase, EC 2.1.1.13, 2.1.1.14
   5-Methyltetrahydropteroyltri-L-glutamate + Selenohomocysteine ⇌ Tetrahydropteroyltri-L-glutamate + Selenomethionine  (cytosol)
   Genes: eel:EUBELI_01383 or cdc:CD196_3388

Genes: azz:DEW08_13305, dvn:HQ394_03370, age:AA314_06455, ebi:EbC_35320, cace:CACET_c13400, siw:GH266_22410, cdc:CD196_2340, cdc:CD196_3455, cdc:CD196_2341, cdf:CD630_23560, mkr:MKOR_10210, mcht:MCHIJ_41150, chy:CHY_0560, pdc:CDIF630_01876, cdf:CD630_21170, cdc:CD196_3369, cdf:CD630_35770, cbi:CLJ_B0032, eel:EUBELI_01383, cdc:CD196_3388, cdc:CD196_3217, cdc:CD196_2575, cdc:CD196_2537, fpe:Ferpe_0257, cdc:CD196_1806, cdc:CD196_2817, cdc:CD196_2330